Galactose metabolism in an organism or community that the file does not name
Subsystem of SRR9206026.asm1 (Gibbons-Lab/2021_microbiome_course_data), a genome-scale metabolic model of an organism or community that the file does not name. It holds 4 reactions and 4 genes.
The model file names no subsystems; reactions are grouped by the subsystem or pathway that their identifiers have in BiGG, VMH, KEGG or MetaCyc, so a group may be only a fragment of its pathway.

1. CT6PT
   CTP + D-Tagatose 6-phosphate => CDP + H+ + D-Tagatose 1,6-biphosphate  (cytosol)
   Genes: k141_16_119

2. Aldose 1-epimerase (galactose) (GALM2), EC 5.1.3.3
   Beta D-Galactose => D-Galactose  (cytosol)
   Genes: k141_102_72 or k141_61_3

3. Raffinose galactohydrolase (RAFGH), EC 3.2.1.22
   H2O + Raffinose => D-Galactose + Sucrose  (cytosol)
   Genes: k141_17_153

4. UT6PT
   D-Tagatose 6-phosphate + UTP => H+ + D-Tagatose 1,6-biphosphate + UDP  (cytosol)
   Genes: k141_16_119